A KEGG organism pathway
Organism: Agrobacterium sp. 13-2099-1-2 (Prokaryotes > Bacteria > Alphaproteobacteria > Agrobacterium) (part 1 of 2)
Derived from the reference map by orthology, which does not show that the pathway is active here.

Reaction sequence 1
(1) beta-D-Glucose 6-phosphate <=> D-Glucono-1,5-lactone 6-phosphate. beta-D-Glucose 6-phosphate + NADP+ <=> D-Glucono-1,5-lactone 6-phosphate + NADPH + H+ (R02736, EC 1.1.1.363, 1.1.1.49). Catalysed by glucose-6-phosphate 1-dehydrogenase: zwf (A6U84_01145), zwf (A6U84_14025). Alternatively: beta-D-Glucose 6-phosphate + NAD+ <=> D-Glucono-1,5-lactone 6-phosphate + NADH + H+ (R10907, EC 1.1.1.363). Catalysed by glucose-6-phosphate 1-dehydrogenase: zwf.
(2) D-Glucono-1,5-lactone 6-phosphate <=> 6-Phospho-D-gluconate. D-Glucono-1,5-lactone 6-phosphate + H2O <=> 6-Phospho-D-gluconate (R02035, EC 3.1.1.31). Catalysed by 6-phosphogluconolactonase: pgl (A6U84_01140).
(3) 6-Phospho-D-gluconate <=> D-Ribulose 5-phosphate. 6-Phospho-D-gluconate + NADP+ <=> D-Ribulose 5-phosphate + CO2 + NADPH + H+ (R01528, EC 1.1.1.44). Catalysed by 6-phosphogluconate dehydrogenase: gndA (A6U84_05740), gnd (A6U84_14030). Alternatively: 6-Phospho-D-gluconate + NAD+ <=> D-Ribulose 5-phosphate + CO2 + NADH + H+ (R10221, EC 1.1.1.343). Catalysed by 6-phosphogluconate dehydrogenase: gndA, gnd.
(4) D-Ribulose 5-phosphate <=> D-Xylulose 5-phosphate (R01529, EC 5.1.3.1). Catalysed by ribulose-phosphate 3-epimerase: rpe (A6U84_07165).
(5) From the product of step 3: D-Ribulose 5-phosphate <=> D-Ribose 5-phosphate. D-Ribose 5-phosphate <=> D-Ribulose 5-phosphate (R01056, EC 5.3.1.6). Catalysed by ribose 5-phosphate isomerase A: rpiA (A6U84_06100).
(6) D-Ribose 5-phosphate + D-Xylulose 5-phosphate <=> Sedoheptulose 7-phosphate + D-Glyceraldehyde 3-phosphate. Sedoheptulose 7-phosphate + D-Glyceraldehyde 3-phosphate <=> D-Ribose 5-phosphate + D-Xylulose 5-phosphate (R01641, EC 2.2.1.1). Catalysed by transketolase: tkt (A6U84_17345), A6U84_24825, A6U84_24830.
(7) Sedoheptulose 7-phosphate + D-Glyceraldehyde 3-phosphate <=> D-Erythrose 4-phosphate + D-Fructose 6-phosphate (R08575, EC 2.2.1.2). Catalysed by transaldolase: tal (A6U84_20640).
(8) D-Erythrose 4-phosphate + D-Xylulose 5-phosphate <=> D-Fructose 6-phosphate + D-Glyceraldehyde 3-phosphate. D-Fructose 6-phosphate + D-Glyceraldehyde 3-phosphate <=> D-Erythrose 4-phosphate + D-Xylulose 5-phosphate (R01067, EC 2.2.1.1). Catalysed by transketolase: tkt, A6U84_24825, A6U84_24830.
(9) D-Fructose 6-phosphate <=> alpha-D-Glucose 6-phosphate. alpha-D-Glucose 6-phosphate <=> D-Fructose 6-phosphate (R13199, EC 5.3.1.9). Catalysed by glucose-6-phosphate isomerase: pgi (A6U84_00400).
(10) alpha-D-Glucose 6-phosphate <=> beta-D-Glucose 6-phosphate (R02739, EC 5.3.1.9). Catalysed by glucose-6-phosphate isomerase: pgi.

Reaction sequence 2
(1) beta-D-Glucose 6-phosphate <=> D-Glucono-1,5-lactone 6-phosphate. Reaction R02736 (zwf), as in step 1 of reaction sequence 1.
(2) D-Glucono-1,5-lactone 6-phosphate <=> 6-Phospho-D-gluconate. Reaction R02035 (pgl), as in step 2 of reaction sequence 1.
(3) 6-Phospho-D-gluconate <=> 2-Dehydro-3-deoxy-6-phospho-D-gluconate. 6-Phospho-D-gluconate <=> 2-Dehydro-3-deoxy-6-phospho-D-gluconate + H2O (R02036, EC 4.2.1.12). Catalysed by phosphogluconate dehydratase: edd (A6U84_01135).
(4) 2-Dehydro-3-deoxy-6-phospho-D-gluconate <=> D-Glyceraldehyde 3-phosphate + Pyruvate (R05605, EC 4.1.2.14). Catalysed by 2-dehydro-3-deoxyphosphogluconate aldolase / (4S)-4-hydroxy-2-oxoglutarate aldolase: A6U84_20780.

Reaction sequence 3
(1) Catechol <=> cis,cis-Muconate. Catechol + Oxygen <=> cis,cis-Muconate (R00817, EC 1.13.11.1). Catalysed by catechol 1,2-dioxygenase: catA (A6U84_23315).
(2) cis,cis-Muconate <=> (S)-5-Oxo-2,5-dihydrofuran-2-acetate (R06989, EC 5.5.1.1). Catalysed by muconate cycloisomerase: A6U84_23305.
(3) (S)-5-Oxo-2,5-dihydrofuran-2-acetate <=> 2-Oxo-2,3-dihydrofuran-5-acetate (R06990, EC 5.3.3.4). Catalysed by muconolactone D-isomerase: catC (A6U84_23310).
(4) 2-Oxo-2,3-dihydrofuran-5-acetate <=> 3-Oxoadipate. 2-Oxo-2,3-dihydrofuran-5-acetate + H2O <=> 3-Oxoadipate (R02991, EC 3.1.1.24). Catalysed by 3-oxoadipate enol-lactonase: pcaD (A6U84_21015).

Reaction sequence 4
(1) Nitrate <=> Nitrite. Nitrite + Acceptor + H2O <=> Nitrate + Reduced acceptor (R00798, EC 1.7.99.-). Catalysed by assimilatory nitrate reductase catalytic subunit: A6U84_18095.
(2) Nitrite <=> Ammonia. Ammonia + 3 NAD+ + 2 H2O <=> Nitrite + 3 NADH + 3 H+ (R00787, EC 1.7.1.4). Catalysed by nitrite reductase [NAD(P)H] small subunit: nirD (A6U84_18100); nitrite reductase [NAD(P)H] large subunit: nirB (A6U84_18105). Alternatively: Ammonia + 3 NADP+ + 2 H2O <=> Nitrite + 3 NADPH + 3 H+ (R00789, EC 1.7.1.4). Catalysed by nitrite reductase [NAD(P)H] small subunit: nirD; nitrite reductase [NAD(P)H] large subunit: nirB.

Reaction sequence 5
(1) (S)-Malate <=> Pyruvate + CO2. (S)-Malate + NADP+ <=> Pyruvate + CO2 + NADPH + H+ (R00216, EC 1.1.1.40). Catalysed by malate dehydrogenase (oxaloacetate-decarboxylating)(NADP+): A6U84_06265, A6U84_15760.
(2) Pyruvate <=> Phosphoenolpyruvate. ATP + Pyruvate + Orthophosphate <=> AMP + Phosphoenolpyruvate + Diphosphate (R00206, EC 2.7.9.1). Catalysed by pyruvate, orthophosphate dikinase: ppdK (A6U84_02130).

Reaction sequence 6 (genes listed for only part of it)
(1) CO2 + D-Ribulose 1,5-bisphosphate <=> 3-Phospho-D-glycerate. Reaction R00024. No gene is listed for this step.
(2) 3-Phospho-D-glycerate <=> 3-Phospho-D-glyceroyl phosphate. ATP + 3-Phospho-D-glycerate <=> ADP + 3-Phospho-D-glyceroyl phosphate (R01512, EC 2.7.2.3). Catalysed by phosphoglycerate kinase: A6U84_17365.
(3) 3-Phospho-D-glyceroyl phosphate <=> D-Glyceraldehyde 3-phosphate. D-Glyceraldehyde 3-phosphate + Orthophosphate + NAD+ <=> 3-Phospho-D-glyceroyl phosphate + NADH + H+ (R01061, EC 1.2.1.12). Catalysed by glyceraldehyde 3-phosphate dehydrogenase (phosphorylating): gap (A6U84_17350).
(4) D-Glyceraldehyde 3-phosphate <=> Glycerone phosphate (R01015, EC 5.3.1.1). Catalysed by triosephosphate isomerase (TIM): tpiA (A6U84_06135).
(5) D-Glyceraldehyde 3-phosphate + Glycerone phosphate <=> D-Fructose 1,6-bisphosphate. D-Fructose 1,6-bisphosphate <=> Glycerone phosphate + D-Glyceraldehyde 3-phosphate (R01068, EC 4.1.2.13). Catalysed by fructose-bisphosphate aldolase, class I: A6U84_17370.
(6) D-Fructose 1,6-bisphosphate <=> D-Fructose 6-phosphate. Reaction R00762. No gene is listed for this step.
(7) D-Fructose 6-phosphate + D-Glyceraldehyde 3-phosphate <=> D-Erythrose 4-phosphate + D-Xylulose 5-phosphate. Reaction R01067 (tkt, A6U84_24825, A6U84_24830), as in step 8 of reaction sequence 1.
(8) D-Erythrose 4-phosphate + Glycerone phosphate <=> Sedoheptulose 1,7-bisphosphate. Sedoheptulose 1,7-bisphosphate <=> Glycerone phosphate + D-Erythrose 4-phosphate (R01829, EC 4.1.2.13). Catalysed by fructose-bisphosphate aldolase, class I: A6U84_17370.
(9) From the product of step 7: D-Erythrose 4-phosphate + D-Fructose 6-phosphate <=> Sedoheptulose 7-phosphate + D-Glyceraldehyde 3-phosphate. Reaction R08575 (tal), as in step 7 of reaction sequence 1.
(10) From the product of step 8: Sedoheptulose 1,7-bisphosphate <=> Sedoheptulose 7-phosphate. Reaction R01845. No gene is listed for this step.
(11) Sedoheptulose 7-phosphate + D-Glyceraldehyde 3-phosphate <=> D-Ribose 5-phosphate + D-Xylulose 5-phosphate. Reaction R01641 (tkt, A6U84_24825, A6U84_24830), as in step 6 of reaction sequence 1.
(12) D-Ribose 5-phosphate <=> D-Ribulose 5-phosphate. Reaction R01056 (rpiA), as in step 5 of reaction sequence 1.
(13) From the product of step 11: D-Xylulose 5-phosphate <=> D-Ribulose 5-phosphate. Reaction R01529 (rpe), as in step 4 of reaction sequence 1.
(14) D-Ribulose 5-phosphate <=> D-Ribulose 1,5-bisphosphate. Reaction R01523. No gene is listed for this step.

Reaction sequence 7 (genes listed for only part of it)
(1) Acetyl-CoA <=> Pyruvate. Reaction R01196 or R10866. No gene is listed for this step.
(2) Pyruvate <=> Phosphoenolpyruvate. Reaction R00206 (ppdK), as in step 2 of reaction sequence 5.
(3) Phosphoenolpyruvate <=> Oxaloacetate. Reaction R00345. No gene is listed for this step.
  Alternative to steps 2-3: Pyruvate <=> Oxaloacetate. ATP + Pyruvate + HCO3- <=> ADP + Orthophosphate + Oxaloacetate (R00344, EC 6.4.1.1). Catalysed by pyruvate carboxylase: pyc (A6U84_11465).
(4) Oxaloacetate <=> (S)-Malate. (S)-Malate + NAD+ <=> Oxaloacetate + NADH + H+ (R00342, EC 1.1.1.37). Catalysed by malate dehydrogenase: mdh (A6U84_11025).
(5) (S)-Malate <=> Fumarate. (S)-Malate <=> Fumarate + H2O (R01082, EC 4.2.1.2). Catalysed by fumarate hydratase, class II: fumC (A6U84_06115).
(6) Fumarate <=> Succinate. Quinone + Succinate <=> Hydroquinone + Fumarate (R02164, EC 1.3.5.1). Catalysed by succinate dehydrogenase flavoprotein subunit: sdhA (A6U84_11050); succinate dehydrogenase iron-sulfur subunit: A6U84_11045; succinate dehydrogenase cytochrome b subunit: sdhC (A6U84_11060); succinate dehydrogenase membrane anchor subunit: sdhD (A6U84_11055).
(7) Succinate <=> Succinyl-CoA. ATP + Succinate + CoA <=> ADP + Orthophosphate + Succinyl-CoA (R00405, EC 6.2.1.5). Catalysed by succinyl-CoA synthetase alpha subunit: sucD (A6U84_11015); succinyl-CoA synthetase beta subunit: sucC (A6U84_11020).
(8) Succinyl-CoA <=> 2-Oxoglutarate. Reaction R01197. No gene is listed for this step.
(9) 2-Oxoglutarate <=> Isocitrate. Isocitrate + NADP+ <=> 2-Oxoglutarate + CO2 + NADPH + H+ (R00267, EC 1.1.1.42). Catalysed by isocitrate dehydrogenase: A6U84_07320.
(10) Isocitrate <=> cis-Aconitate. Isocitrate <=> cis-Aconitate + H2O (R01900, EC 4.2.1.3). Catalysed by aconitate hydratase 2 / 2-methylisocitrate dehydratase: A6U84_19985; aconitate hydratase A / 2-methylisocitrate dehydratase: acnA (A6U84_11265).
(11) cis-Aconitate <=> Citrate. Citrate <=> cis-Aconitate + H2O (R01325, EC 4.2.1.3). Catalysed by aconitate hydratase 2 / 2-methylisocitrate dehydratase: A6U84_19985; aconitate hydratase A / 2-methylisocitrate dehydratase: acnA.
(12) Citrate <=> (3S)-Citryl-CoA. Reaction R01322. No gene is listed for this step.
(13) (3S)-Citryl-CoA <=> Oxaloacetate + Acetyl-CoA. Reaction R00354. No gene is listed for this step.

Reaction sequence 8 (genes listed for only part of it)
(1) Oxaloacetate + Propanoyl-CoA <=> 2-Methylcitrate. Reaction R00931. No gene is listed for this step.
(2) 2-Methylcitrate <=> 2-Methyl-trans-aconitate. Reaction R11263. No gene is listed for this step.
(3) 2-Methyl-trans-aconitate <=> (Z)-But-2-ene-1,2,3-tricarboxylate. Reaction R11264. No gene is listed for this step.
(4) (Z)-But-2-ene-1,2,3-tricarboxylate <=> (2S,3R)-3-Hydroxybutane-1,2,3-tricarboxylate. (2S,3R)-3-Hydroxybutane-1,2,3-tricarboxylate <=> (Z)-But-2-ene-1,2,3-tricarboxylate + H2O (R04425, EC 4.2.1.99). Catalysed by aconitate hydratase 2 / 2-methylisocitrate dehydratase: A6U84_19985; aconitate hydratase A / 2-methylisocitrate dehydratase: acnA.
(5) (2S,3R)-3-Hydroxybutane-1,2,3-tricarboxylate <=> Succinate. (2S,3R)-3-Hydroxybutane-1,2,3-tricarboxylate <=> Pyruvate + Succinate (R00409, EC 4.1.3.30). Catalysed by isocitrate/methylisocitrate lyase: aceA (A6U84_01185).
(6) Succinate <=> Fumarate. Reaction R02164 (sdhA, A6U84_11045, sdhC, sdhD), as in step 6 of reaction sequence 7.
(7) Fumarate <=> (S)-Malate. Reaction R01082 (fumC), as in step 5 of reaction sequence 7.
(8) (S)-Malate <=> Oxaloacetate. Reaction R00342 (mdh), as in step 4 of reaction sequence 7. Alternatively: (S)-Malate + Quinone <=> Oxaloacetate + Hydroquinone (R00361, EC 1.1.5.4). Catalysed by malate dehydrogenase (quinone): mqo (A6U84_02165).

Reaction sequence 9 (genes listed for only part of it)
(1) Sulfate <=> Adenylyl sulfate. ATP + Sulfate <=> Diphosphate + Adenylyl sulfate (R00529, EC 2.7.7.4). Catalysed by sulfate adenylyltransferase subunit 1: cysN (A6U84_02195); sulfate adenylyltransferase subunit 2: cysD (A6U84_02200).
(2) Adenylyl sulfate <=> 3'-Phosphoadenylyl sulfate. Reaction R00509. No gene is listed for this step.
(3) 3'-Phosphoadenylyl sulfate <=> Sulfite. Thioredoxin + 3'-Phosphoadenylyl sulfate <=> Thioredoxin disulfide + Sulfite + Adenosine 3',5'-bisphosphate (R02021, EC 1.8.4.8). Catalysed by phosphoadenosine phosphosulfate reductase: A6U84_02205.
(4) Sulfite <=> Hydrogen sulfide. Hydrogen sulfide + 3 NADP+ + 3 H2O <=> Sulfite + 3 NADPH + 3 H+ (R00858, EC 1.8.1.2). Catalysed by sulfite reductase (NADPH) flavoprotein alpha-component: A6U84_12685; sulfite reductase (NADPH) hemoprotein beta-component: A6U84_05265.

Reaction sequence 10 (genes listed for only part of it)
(1) D-Galacturonate <=> D-Tagaturonate. Reaction R01983. No gene is listed for this step.
(2) D-Tagaturonate <=> D-Altronate. D-Altronate + NAD+ <=> D-Tagaturonate + NADH + H+ (R02555, EC 1.1.1.58). Catalysed by tagaturonate reductase: A6U84_11885.
(3) D-Altronate <=> 2-Dehydro-3-deoxy-D-gluconate. Reaction R01540. No gene is listed for this step.
(4) 2-Dehydro-3-deoxy-D-gluconate <=> 2-Dehydro-3-deoxy-6-phospho-D-gluconate. ATP + 2-Dehydro-3-deoxy-D-gluconate <=> ADP + 2-Dehydro-3-deoxy-6-phospho-D-gluconate (R01541, EC 2.7.1.45). Catalysed by 2-dehydro-3-deoxygluconokinase: A6U84_09240.
(5) 2-Dehydro-3-deoxy-6-phospho-D-gluconate <=> Pyruvate + D-Glyceraldehyde 3-phosphate. Reaction R05605 (A6U84_20780), as in step 4 of reaction sequence 2.

Reaction sequence 11 (genes listed for only part of it)
(1) Ectoine <=> N(alpha)-Acetyl-L-2,4-diaminobutyrate. Ectoine + H2O <=> N(alpha)-Acetyl-L-2,4-diaminobutyrate (R09800, EC 3.5.4.44). Catalysed by ectoine hydrolase: doeA (A6U84_22225).
(2) N(alpha)-Acetyl-L-2,4-diaminobutyrate <=> L-2,4-Diaminobutanoate. N(alpha)-Acetyl-L-2,4-diaminobutyrate + H2O <=> L-2,4-Diaminobutanoate + Acetate (R09801, EC 3.5.1.125). Catalysed by N2-acetyl-L-2,4-diaminobutanoate deacetylase: doeB (A6U84_22220).
(3) L-2,4-Diaminobutanoate <=> L-Aspartate 4-semialdehyde. L-Glutamate + L-Aspartate 4-semialdehyde <=> 2-Oxoglutarate + L-2,4-Diaminobutanoate (R06977, EC 2.6.1.76). Catalysed by L-2,4-diaminobutyrate transaminase: A6U84_22245.
(4) L-Aspartate 4-semialdehyde <=> L-Aspartate. Reaction R09805. No gene is listed for this step.

Further reactions
  Acetyl-CoA <=> Malonyl-CoA. ATP + Acetyl-CoA + HCO3- <=> ADP + Orthophosphate + Malonyl-CoA (R00742, EC 6.4.1.2). Catalysed by acetyl-CoA carboxylase, biotin carboxylase subunit: accC (A6U84_04805), A6U84_18310; acetyl-CoA carboxylase carboxyl transferase subunit alpha: A6U84_17100; acetyl-CoA carboxylase carboxyl transferase subunit beta: accD (A6U84_12090); acetyl-CoA carboxylase biotin carboxyl carrier protein: accB (A6U84_04810); acetyl-CoA/propionyl-CoA/long-chain acyl-CoA carboxylase, biotin carboxylase, biotin carboxyl carrier protein: A6U84_18160.
  3-Hydroxypropionyl-CoA <=> Propenoyl-CoA. 3-Hydroxypropionyl-CoA <=> Propenoyl-CoA + H2O (R03045, EC 4.2.1.17). Catalysed by enoyl-CoA hydratase: A6U84_13520; 3-hydroxyacyl-CoA dehydrogenase / enoyl-CoA hydratase / 3-hydroxybutyryl-CoA epimerase: A6U84_00675.
  Propanoyl-CoA <=> (S)-Methylmalonyl-CoA. ATP + Propanoyl-CoA + HCO3- <=> ADP + Orthophosphate + (S)-Methylmalonyl-CoA (R01859, EC 6.4.1.3). Catalysed by propionyl-CoA carboxylase alpha subunit: A6U84_16860; propionyl-CoA carboxylase beta subunit: A6U84_16875; acetyl-CoA/propionyl-CoA/long-chain acyl-CoA carboxylase, biotin carboxylase, biotin carboxyl carrier protein: A6U84_18160.
  (S)-Methylmalonyl-CoA <=> (R)-Methylmalonyl-CoA. (R)-Methylmalonyl-CoA <=> (S)-Methylmalonyl-CoA (R02765, EC 5.1.99.1). Catalysed by methylmalonyl-CoA/ethylmalonyl-CoA epimerase: mce (A6U84_16850).
  (R)-Methylmalonyl-CoA <=> Succinyl-CoA (R00833, EC 5.4.99.2). Catalysed by methylmalonyl-CoA mutase: scpA (A6U84_16855).
  Crotonoyl-CoA <=> (S)-3-Hydroxybutanoyl-CoA. (S)-3-Hydroxybutanoyl-CoA <=> Crotonoyl-CoA + H2O (R03026, EC 4.2.1.17). Catalysed by enoyl-CoA hydratase: A6U84_13520; 3-hydroxyacyl-CoA dehydrogenase / enoyl-CoA hydratase / 3-hydroxybutyryl-CoA epimerase: A6U84_00675.
  (S)-3-Hydroxybutanoyl-CoA <=> Acetoacetyl-CoA. (S)-3-Hydroxybutanoyl-CoA + NAD+ <=> Acetoacetyl-CoA + NADH + H+ (R01975, EC 1.1.1.35). Catalysed by 3-hydroxyacyl-CoA dehydrogenase / enoyl-CoA hydratase / 3-hydroxybutyryl-CoA epimerase: A6U84_00675.
  Acetoacetyl-CoA <=> Acetyl-CoA. 2 Acetyl-CoA <=> CoA + Acetoacetyl-CoA (R00238, EC 2.3.1.9). Catalysed by acetyl-CoA C-acetyltransferase: A6U84_00670, A6U84_11660, A6U84_13640, A6U84_16385.
  Catechol <=> 2-Hydroxymuconate semialdehyde. Catechol + Oxygen <=> 2-Hydroxymuconate semialdehyde (R00816, EC 1.13.11.2). Catalysed by catechol 2,3-dioxygenase: A6U84_02125, A6U84_02625.
  2-Hydroxymuconate <=> gamma-Oxalocrotonate (R03966, EC 5.3.2.6). Catalysed by 4-oxalocrotonate tautomerase: A6U84_23085.
  4-Methylcatechol <=> 2-Hydroxy-5-methyl-cis,cis-muconic semialdehyde. 4-Methylcatechol + Oxygen <=> 2-Hydroxy-5-methyl-cis,cis-muconic semialdehyde (R05295, EC 1.13.11.2). Catalysed by catechol 2,3-dioxygenase: A6U84_02125, A6U84_02625.
  2-Hydroxy-5-methyl-cis,cis-muconate <=> 2-Oxo-5-methyl-cis-muconate (R05389, EC 5.3.2.6). Catalysed by 4-oxalocrotonate tautomerase: A6U84_23085.
  Acetoacetyl-CoA <=> (R)-3-Hydroxybutanoyl-CoA. (R)-3-Hydroxybutanoyl-CoA + NADP+ <=> Acetoacetyl-CoA + NADPH + H+ (R01977, EC 1.1.1.36). Catalysed by acetoacetyl-CoA reductase: phbB (A6U84_11665).
  (2S)-Ethylmalonyl-CoA <=> (2R)-Ethylmalonyl-CoA (R09979, EC 5.1.99.1). Catalysed by methylmalonyl-CoA/ethylmalonyl-CoA epimerase: mce.
  Oxaloacetate + Acetyl-CoA <=> Citrate. Citrate + CoA <=> Acetyl-CoA + H2O + Oxaloacetate (R00351, EC 2.3.3.1). Catalysed by citrate synthase: gltA (A6U84_05095).
  Isocitrate <=> Oxalosuccinate. Isocitrate + NADP+ <=> Oxalosuccinate + NADPH + H+ (R01899, EC 1.1.1.42). Catalysed by isocitrate dehydrogenase: A6U84_07320.
  Oxalosuccinate <=> 2-Oxoglutarate. Oxalosuccinate <=> 2-Oxoglutarate + CO2 (R00268, EC 1.1.1.42). Catalysed by isocitrate dehydrogenase: A6U84_07320.
  2-Oxoglutarate <=> L-Glutamate. L-Glutamate + NADP+ + H2O <=> 2-Oxoglutarate + Ammonia + NADPH + H+ (R00248, EC 1.4.1.13, 1.4.1.4). Catalysed by glutamate dehydrogenase (NADP+): gdhA (A6U84_24365); glutamate synthase (NADPH) large chain: A6U84_12680, gltB (A6U84_17600); glutamate synthase (NADPH) small chain: A6U84_17590.
  5-Oxopentanoate <=> Glutarate. 5-Oxopentanoate + NAD+ + H2O <=> Glutarate + NADH + H+ (R02401, EC 1.2.1.20). Catalysed by succinate-semialdehyde dehydrogenase / glutarate-semialdehyde dehydrogenase: A6U84_16040, A6U84_16495, A6U84_23575, A6U84_23740, A6U84_24150.
  Glutarate <=> Glutaryl-CoA. Glutarate + Succinyl-CoA <=> Glutaryl-CoA + Succinate (R13035, EC 2.8.3.-). Catalysed by glutaryl-CoA transferase: A6U84_08445.
  Glutaryl-CoA <=> Crotonoyl-CoA. Glutaryl-CoA + Electron-transferring flavoprotein <=> Crotonoyl-CoA + Reduced electron-transferring flavoprotein + CO2 (R02488, EC 1.3.8.6). Catalysed by glutaryl-CoA dehydrogenase: A6U84_20420.
  Delta1-Piperideine-2-carboxylate <=> L-Pipecolate. L-Pipecolate + NADP+ <=> Delta1-Piperideine-2-carboxylate + NADPH + H+ (R02203, EC 1.5.1.21). Catalysed by delta1-piperideine-2-carboxylate reductase: A6U84_21795.
  L-Pipecolate <=> (S)-2,3,4,5-Tetrahydropyridine-2-carboxylate. (S)-2,3,4,5-Tetrahydropyridine-2-carboxylate <=> L-Pipecolate (R08414). Catalysed by L-pipecolate oxidase: A6U84_10645.
  L-2-Aminoadipate 6-semialdehyde <=> L-2-Aminoadipate (R13037). Catalysed by L-aminoadipate-semialdehyde dehydrogenase: A6U84_19430.
  Glycine <=> L-Serine. 5,10-Methylenetetrahydrofolate + Glycine + H2O <=> Tetrahydrofolate + L-Serine (R00945, EC 2.1.2.1). Catalysed by glycine hydroxymethyltransferase: A6U84_04045.
  Hydroxypyruvate <=> D-Glycerate. D-Glycerate + NAD+ <=> Hydroxypyruvate + NADH + H+ (R01388, EC 1.1.1.26, 1.1.1.81). Catalysed by glyoxylate reductase: A6U84_12355; glyoxylate/hydroxypyruvate reductase: A6U84_16020, A6U84_18935.
  D-Glycerate <=> 2-Phospho-D-glycerate. D-Glycerate + ATP <=> 2-Phospho-D-glycerate + ADP (R08572, EC 2.7.1.165). Catalysed by glycerate 2-kinase: A6U84_15110.
  2-Phospho-D-glycerate <=> Phosphoenolpyruvate. 2-Phospho-D-glycerate <=> Phosphoenolpyruvate + H2O (R00658, EC 4.2.1.11). Catalysed by enolase 1/2/3: eno (A6U84_05125).
  trans-Cinnamate <=> cis-3-(3-Carboxyethenyl)-3,5-cyclohexadiene-1,2-diol. trans-Cinnamate + Oxygen + NADH + H+ <=> cis-3-(3-Carboxyethenyl)-3,5-cyclohexadiene-1,2-diol + NAD+ (R06783, EC 1.14.12.19). Catalysed by 3-phenylpropionate/trans-cinnamate dioxygenase ferredoxin reductase component: A6U84_03200.
  5-Carboxy-2-pentenoyl-CoA <=> (3S)-3-Hydroxyadipyl-CoA. 5-Carboxy-2-pentenoyl-CoA + H2O <=> (3S)-3-Hydroxyadipyl-CoA (R06942, EC 4.2.1.17). Catalysed by enoyl-CoA hydratase: A6U84_13520; 3-hydroxyacyl-CoA dehydrogenase / enoyl-CoA hydratase / 3-hydroxybutyryl-CoA epimerase: A6U84_00675.
  (3S)-3-Hydroxyadipyl-CoA <=> 3-Oxoadipyl-CoA. (3S)-3-Hydroxyadipyl-CoA + NAD+ <=> 3-Oxoadipyl-CoA + NADH + H+ (R06941, EC 1.1.1.157, 1.1.1.35). Catalysed by 3-hydroxybutyryl-CoA dehydrogenase: A6U84_16930; 3-hydroxyacyl-CoA dehydrogenase / enoyl-CoA hydratase / 3-hydroxybutyryl-CoA epimerase: A6U84_00675.
  3-Oxoadipyl-CoA <=> Succinyl-CoA. Succinyl-CoA + Acetyl-CoA <=> CoA + 3-Oxoadipyl-CoA (R00829, EC 2.3.1.174). Catalysed by 3-oxoadipyl-CoA thiolase: pcaF (A6U84_21050), pcaF (A6U84_23535).
  Acetate <=> Acetyl-CoA. ATP + Acetate + CoA <=> AMP + Diphosphate + Acetyl-CoA (R00235, EC 6.2.1.1). Catalysed by acetyl-CoA synthetase: acs (A6U84_11545).
  10-Formyltetrahydrofolate <=> 5,10-Methenyltetrahydrofolate. 5,10-Methenyltetrahydrofolate + H2O <=> 10-Formyltetrahydrofolate + H+ (R01655, EC 3.5.4.9). Catalysed by methylenetetrahydrofolate dehydrogenase (NADP+) / methenyltetrahydrofolate cyclohydrolase: folD (A6U84_01090).
  5,10-Methenyltetrahydrofolate <=> 5,10-Methylenetetrahydrofolate. 5,10-Methylenetetrahydrofolate + NADP+ <=> 5,10-Methenyltetrahydrofolate + NADPH (R01220, EC 1.5.1.5). Catalysed by methylenetetrahydrofolate dehydrogenase (NADP+) / methenyltetrahydrofolate cyclohydrolase: folD.
  5,10-Methylenetetrahydrofolate <=> 5-Methyltetrahydrofolate. 5-Methyltetrahydrofolate + NAD+ <=> 5,10-Methylenetetrahydrofolate + NADH + H+ (R07168, EC 1.5.1.54). Catalysed by methylenetetrahydrofolate reductase (NADH): A6U84_06810, metF (A6U84_08425).
  (2R)-3-Sulfolactate <=> 3-Sulfopyruvate. (2R)-3-Sulfolactate + NAD+ <=> 3-Sulfopyruvate + NADH + H+ (R07136, EC 1.1.1.37). Catalysed by malate dehydrogenase: mdh.
  L-Aspartate <=> 4-Phospho-L-aspartate. ATP + L-Aspartate <=> ADP + 4-Phospho-L-aspartate (R00480, EC 2.7.2.4). Catalysed by aspartate kinase: A6U84_19525.
  4-Phospho-L-aspartate <=> L-Aspartate 4-semialdehyde. L-Aspartate 4-semialdehyde + Orthophosphate + NADP+ <=> 4-Phospho-L-aspartate + NADPH + H+ (R02291, EC 1.2.1.11). Catalysed by aspartate-semialdehyde dehydrogenase: A6U84_10180.
  3-Oxopropanoate <=> Acetyl-CoA. 3-Oxopropanoate + CoA + NAD+ <=> Acetyl-CoA + CO2 + NADH + H+ (R00705, EC 1.2.1.18, 1.2.1.27). Catalysed by malonate-semialdehyde dehydrogenase (acetylating) / methylmalonate-semialdehyde dehydrogenase: A6U84_12960.
  3-Oxopropanoate <=> Acetyl-CoA. 3-Oxopropanoate + CoA + NADP+ <=> Acetyl-CoA + CO2 + NADPH + H+ (R00706, EC 1.2.1.18). Catalysed by malonate-semialdehyde dehydrogenase (acetylating) / methylmalonate-semialdehyde dehydrogenase: A6U84_12960.
  Oxaloacetate <=> Phosphoenolpyruvate. ATP + Oxaloacetate <=> ADP + Phosphoenolpyruvate + CO2 (R00341, EC 4.1.1.49). Catalysed by phosphoenolpyruvate carboxykinase (ATP): A6U84_12160.
  3-(Methylthio)propanoyl-CoA <=> 3-(Methylthio)acryloyl-CoA. 3-(Methylthio)propanoyl-CoA + Acceptor <=> 3-(Methylthio)acryloyl-CoA + Reduced acceptor (R11130, EC 1.3.99.41). Catalysed by 3-(methylsulfanyl)propanoyl-CoA dehydrogenase: A6U84_00665, A6U84_01790.
  Acetaldehyde <=> Acetate. Acetaldehyde + NAD+ + H2O <=> Acetate + NADH + H+ (R00710, EC 1.2.1.3). Catalysed by aldehyde dehydrogenase (NAD+): A6U84_16030, A6U84_25050.
  Acetaldehyde <=> Acetate. Acetaldehyde + NADP+ + H2O <=> Acetate + NADPH + H+ (R00711, EC 1.2.1.-). Catalysed by aldehyde dehydrogenase: A6U84_08885.
  Glycolate <=> Glyoxylate. Glycolate + NADP+ <=> Glyoxylate + NADPH + H+ (R00465, EC 1.1.1.79). Catalysed by glyoxylate/hydroxypyruvate reductase: A6U84_16020, A6U84_18935.
  Glycolate <=> Glyoxylate. Glycolate + Oxygen <=> Glyoxylate + Hydrogen peroxide (R00475, EC 1.1.3.15). Catalysed by glycolate dehydrogenase FAD-linked subunit: A6U84_01450; glycolate dehydrogenase FAD-binding subunit: glcE (A6U84_01455); glycolate dehydrogenase iron-sulfur subunit: glcF (A6U84_01460).
  Glycolate <=> Glyoxylate. Glycolate + Acceptor <=> Glyoxylate + Reduced acceptor (R00476, EC 1.1.99.14). Catalysed by glycolate dehydrogenase FAD-linked subunit: A6U84_01450; glycolate dehydrogenase FAD-binding subunit: glcE; glycolate dehydrogenase iron-sulfur subunit: glcF.
  Glycolate <=> Glyoxylate. Glycolate + NAD+ <=> Glyoxylate + NADH + H+ (R00717, EC 1.1.1.26). Catalysed by glyoxylate reductase: A6U84_12355.
  Succinate <=> Succinyl-CoA. Succinyl-CoA + Acetate <=> Acetyl-CoA + Succinate (R10343, EC 2.8.3.18). Catalysed by succinyl-CoA:acetate CoA-transferase: A6U84_00355.
  (S)-Malate <=> Glyoxylate. (S)-Malate + CoA <=> Acetyl-CoA + H2O + Glyoxylate (R00472, EC 2.3.3.9). Catalysed by malate synthase: A6U84_12225.
  Pyruvate <=> Phosphoenolpyruvate. ATP + Pyruvate <=> ADP + Phosphoenolpyruvate (R00200, EC 2.7.1.40). Catalysed by pyruvate kinase: pyk (A6U84_17490).
  Pyruvate <=> Acetyl-CoA. Pyruvate + CoA + NAD+ <=> Acetyl-CoA + CO2 + NADH + H+ (R00209, EC 1.2.1.104). Catalysed by pyruvate dehydrogenase E1 component subunit alpha: pdhA (A6U84_05135); pyruvate dehydrogenase E1 component subunit beta: A6U84_05140; dihydrolipoyl dehydrogenase: lpdA (A6U84_05155), lpdA (A6U84_10990); pyruvate dehydrogenase E2 component (dihydrolipoyllysine-residue acetyltransferase): A6U84_05145.
  Pyruvate + Succinate semialdehyde <=> 2,4-Dihydroxyhept-2-enedioate. Succinate semialdehyde + Pyruvate <=> 2,4-Dihydroxyhept-2-enedioate (R01647, EC 4.1.2.52). Catalysed by 4-hydroxy-2-oxoheptanedioate aldolase: A6U84_03205, hpaI (A6U84_22810).
  Succinate semialdehyde <=> Succinate. Succinate semialdehyde + NAD+ + H2O <=> Succinate + NADH + H+ (R00713, EC 1.2.1.16). Catalysed by succinate-semialdehyde dehydrogenase / glutarate-semialdehyde dehydrogenase: A6U84_16040, A6U84_16495, A6U84_23575, A6U84_23740, A6U84_24150.
  Succinate semialdehyde <=> Succinate. Succinate semialdehyde + NADP+ + H2O <=> Succinate + NADPH + H+ (R00714, EC 1.2.1.16, 1.2.1.79). Catalysed by succinate-semialdehyde dehydrogenase / glutarate-semialdehyde dehydrogenase: A6U84_16040, A6U84_16495, A6U84_23575, A6U84_23740, A6U84_24150.
  (S)-3-Hydroxybutanoyl-CoA <=> Acetoacetyl-CoA. (S)-3-Hydroxybutanoyl-CoA + NADP+ <=> Acetoacetyl-CoA + NADPH + H+ (R01976, EC 1.1.1.157). Catalysed by 3-hydroxybutyryl-CoA dehydrogenase: A6U84_16930.
  4-Methylcatechol <=> 3-Methyl-cis,cis-hexadienedioate. 4-Methylcatechol + Oxygen <=> 3-Methyl-cis,cis-hexadienedioate (R05299, EC 1.13.11.1). Catalysed by catechol 1,2-dioxygenase: catA.
  3-Methyl-cis,cis-hexadienedioate <=> 3-Methylmuconolactone (R09229, EC 5.5.1.1). Catalysed by muconate cycloisomerase: A6U84_23305.
  Adipyl-CoA <=> 5-Carboxy-2-pentenoyl-CoA. Adipyl-CoA + FAD <=> 5-Carboxy-2-pentenoyl-CoA + FADH2 (R06943, EC 1.3.99.-). Catalysed by acyl-CoA dehydrogenase: A6U84_23680.
  L-Glutamate <=> L-Glutamine. 2 L-Glutamate + NADP+ <=> L-Glutamine + 2-Oxoglutarate + NADPH + H+ (R00114, EC 1.4.1.13). Catalysed by glutamate synthase (NADPH) large chain: A6U84_12680, gltB; glutamate synthase (NADPH) small chain: A6U84_17590.
  L-Glutamate <=> 2-Oxoglutarate. L-Glutamate + NAD+ + H2O <=> 2-Oxoglutarate + Ammonia + NADH + H+ (R00243, EC 1.4.1.2). Catalysed by glutamate dehydrogenase: A6U84_11645.
  2-Oxoglutarate <=> Succinyl-CoA. 2-Oxoglutarate + CoA + NAD+ <=> Succinyl-CoA + CO2 + NADH + H+ (R08549, EC 1.2.1.105). Catalysed by 2-oxoglutarate dehydrogenase E1 component: A6U84_11010; dihydrolipoyl dehydrogenase: lpdA; 2-oxoglutarate dehydrogenase E2 component (dihydrolipoamide succinyltransferase): odhB (A6U84_11005).
  4-Aminobutanoate <=> Succinate semialdehyde. 4-Aminobutanoate + Pyruvate <=> Succinate semialdehyde + L-Alanine (R10178, EC 2.6.1.96). Catalysed by 4-aminobutyrate---pyruvate transaminase: A6U84_15480.
  L-Glutamate <=> L-Glutamyl-tRNA(Glu). tRNA(Glu) + L-Glutamate + ATP <=> L-Glutamyl-tRNA(Glu) + Diphosphate + AMP (R05578, EC 6.1.1.17). Catalysed by glutamyl-tRNA synthetase: gltX (A6U84_20690).
  (S)-4-Amino-5-oxopentanoate <=> 5-Aminolevulinate. 5-Aminolevulinate <=> (S)-4-Amino-5-oxopentanoate (R02272, EC 5.4.3.8). Catalysed by glutamate-1-semialdehyde 2,1-aminomutase: A6U84_13910.
  5-Aminolevulinate <=> Porphobilinogen. 2 5-Aminolevulinate <=> Porphobilinogen + 2 H2O (R00036, EC 4.2.1.24). Catalysed by porphobilinogen synthase: hemB (A6U84_04020).
  Porphobilinogen <=> Hydroxymethylbilane. 4 Porphobilinogen + H2O <=> Hydroxymethylbilane + 4 Ammonia (R00084, EC 2.5.1.61). Catalysed by hydroxymethylbilane synthase: hemC (A6U84_11095).
  Uroporphyrinogen III <=> Precorrin 2. 2 S-Adenosyl-L-methionine + Uroporphyrinogen III <=> 2 S-Adenosyl-L-homocysteine + Precorrin 2 (R03194, EC 2.1.1.107). Catalysed by uroporphyrin-III C-methyltransferase / precorrin-2 dehydrogenase / sirohydrochlorin ferrochelatase: cysG (A6U84_05255), cysG (A6U84_18090); uroporphyrin-III C-methyltransferase: cobA (A6U84_11790).

This pathway is Microbial metabolism in diverse environments - Agrobacterium sp. 13-2099-1-2.
KEGG pathway agrz01120
Class: Pathway map
